A KEGG organism pathway
Organism: Azospirillum sp. TSA2s (Prokaryotes > Bacteria > Alphaproteobacteria > Azospirillum)
Projected from a reference pathway through KEGG orthologs, so not all of it need apply to this organism.
Only part of this genome's gene assignments is listed here.

Genes
* rplK (E6C67_30440): large subunit ribosomal protein L11 [K02867]
* rplN (E6C67_30545): large subunit ribosomal protein L14 [K02874]
* rplP (E6C67_30530): large subunit ribosomal protein L16 [K02878]
* E6C67_30575: 50S ribosomal protein L18 [K02881]
* rplB (E6C67_30510): large subunit ribosomal protein L2 [K02886]
* rplT (E6C67_29065): large subunit ribosomal protein L20 [K02887]
* rplU (E6C67_24900): large subunit ribosomal protein L21 [K02888]
* rpmD (E6C67_30585): large subunit ribosomal protein L30 [K02907]
* rpmE (E6C67_24875): large subunit ribosomal protein L31 [K02909]
* rpmG (E6C67_24305): large subunit ribosomal protein L33 [K02913]
* rpmI (E6C67_29060): large subunit ribosomal protein L35 [K02916]
* rplE (E6C67_30555): large subunit ribosomal protein L5 [K02931]
* E6C67_30570: 50S ribosomal protein L6 [K02933]
* rpsK (E6C67_22910): small subunit ribosomal protein S11 [K02948]
* rpsL (E6C67_30470): small subunit ribosomal protein S12 [K02950]
* rpsM (E6C67_22915): small subunit ribosomal protein S13 [K02952]
* rpsN (E6C67_30560): small subunit ribosomal protein S14 [K02954]
* rpsO (E6C67_27530): small subunit ribosomal protein S15 [K02956]
* rpsP (E6C67_30175): small subunit ribosomal protein S16 [K02959]
* rpsQ (E6C67_30540): small subunit ribosomal protein S17 [K02961]
* rpsR (E6C67_32945): small subunit ribosomal protein S18 [K02963]
* rpsS (E6C67_30515): small subunit ribosomal protein S19 [K02965]
* rpsB (E6C67_33195): small subunit ribosomal protein S2 [K02967]
* rpsU (E6C67_23085): small subunit ribosomal protein S21 [K02970]
* rpsC (E6C67_30525): small subunit ribosomal protein S3 [K02982]
* rpsD (E6C67_25045): small subunit ribosomal protein S4 [K02986]
* rpsG (E6C67_30475): small subunit ribosomal protein S7 [K02992]
* rpsH (E6C67_30565): small subunit ribosomal protein S8 [K02994]
* rpsI (E6C67_21815): small subunit ribosomal protein S9 [K02996]

Name of this pathway: Ribosome - Azospirillum sp. TSA2s
KEGG pathway azp03010
Class: Genetic Information Processing > Translation
